skm_prot (Jeanne-Got/conquests): Transport, Lysosomal (part 2 of 2)
Organism: an organism or community that the file does not name
26 reactions and 23 genes.
The model file names no subsystems; reactions are grouped by the subsystem or pathway that their identifiers have in BiGG, VMH, KEGG or MetaCyc, so a group may be only a fragment of its pathway.

(continued) HGNC:863 and HGNC:864) or (HGNC:13527 and HGNC:16832 and HGNC:18264 and HGNC:18266 and HGNC:18303 and HGNC:18481 and HGNC:851 and HGNC:854 and HGNC:855 and HGNC:857 and HGNC:861 and HGNC:862 and HGNC:863) or (HGNC:13527 and HGNC:16832 and HGNC:18264 and HGNC:18266 and HGNC:18303 and HGNC:18481 and HGNC:851 and HGNC:854 and HGNC:855 and HGNC:857 and HGNC:861 and HGNC:863 and HGNC:864) or (HGNC:13527 and HGNC:16832 and HGNC:18264 and HGNC:18266 and HGNC:18303 and HGNC:851 and HGNC:853 and HGNC:855 and HGNC:857 and HGNC:861 and HGNC:862 and HGNC:863 and HGNC:865) or (HGNC:13527 and HGNC:16832 and HGNC:18264 and HGNC:18266 and HGNC:18303 and HGNC:851 and HGNC:853 and HGNC:855 and HGNC:857 and HGNC:861 and HGNC:862 and HGNC:863 and HGNC:866) or (HGNC:13527 and HGNC:16832 and HGNC:18264 and HGNC:18266 and HGNC:18303 and HGNC:851 and HGNC:853 and HGNC:855 and HGNC:857 and HGNC:861 and HGNC:863 and HGNC:864 and HGNC:865) or (HGNC:13527 and HGNC:16832 and HGNC:18264 and HGNC:18266 and HGNC:18303 and HGNC:851 and HGNC:853 and HGNC:855 and HGNC:857 and HGNC:861 and HGNC:863 and HGNC:864 and HGNC:866) or (HGNC:13527 and HGNC:16832 and HGNC:18264 and HGNC:18266 and HGNC:18303 and HGNC:851 and HGNC:854 and HGNC:855 and HGNC:857 and HGNC:861 and HGNC:862 and HGNC:863 and HGNC:865) or (HGNC:13527 and HGNC:16832 and HGNC:18264 and HGNC:18266 and HGNC:18303 and HGNC:851 and HGNC:854 and HGNC:855 and HGNC:857 and HGNC:861 and HGNC:862 and HGNC:863 and HGNC:866) or (HGNC:13527 and HGNC:16832 and HGNC:18264 and HGNC:18266 and HGNC:18303 and HGNC:851 and HGNC:854 and HGNC:855 and HGNC:857 and HGNC:861 and HGNC:863 and HGNC:864 and HGNC:865) or (HGNC:13527 and HGNC:16832 and HGNC:18264 and HGNC:18266 and HGNC:18303 and HGNC:851 and HGNC:854 and HGNC:855 and HGNC:857 and HGNC:861 and HGNC:863 and HGNC:864 and HGNC:866) or (HGNC:13527 and HGNC:16832 and HGNC:18265 and HGNC:18266 and HGNC:18303 and HGNC:18481 and HGNC:851 and HGNC:853 and HGNC:855 and HGNC:856 and HGNC:857 and HGNC:861 and HGNC:863) or (HGNC:13527 and HGNC:16832 and HGNC:18265 and HGNC:18266 and HGNC:18303 and HGNC:18481 and HGNC:851 and HGNC:854 and HGNC:855 and HGNC:856 and HGNC:857 and HGNC:861 and HGNC:863) or (HGNC:13527 and HGNC:16832 and HGNC:18265 and HGNC:18266 and HGNC:18303 and HGNC:851 and HGNC:853 and HGNC:855 and HGNC:856 and HGNC:857 and HGNC:861 and HGNC:863 and HGNC:865) or (HGNC:13527 and HGNC:16832 and HGNC:18265 and HGNC:18266 and HGNC:18303 and HGNC:851 and HGNC:853 and HGNC:855 and HGNC:856 and HGNC:857 and HGNC:861 and HGNC:863 and HGNC:866) or (HGNC:13527 and HGNC:16832 and HGNC:18265 and HGNC:18266 and HGNC:18303 and HGNC:851 and HGNC:854 and HGNC:855 and HGNC:856 and HGNC:857 and HGNC:861 and HGNC:863 and HGNC:865) or (HGNC:13527 and HGNC:16832 and HGNC:18265 and HGNC:18266 and HGNC:18303 and HGNC:851 and HGNC:854 and HGNC:855 and HGNC:856 and HGNC:857 and HGNC:861 and HGNC:863 and HGNC:866) or (HGNC:13527 and HGNC:16832 and HGNC:18266 and HGNC:18303 and HGNC:18481 and HGNC:851 and HGNC:853 and HGNC:855 and HGNC:856 and HGNC:857 and HGNC:861 and HGNC:862 and HGNC:863) or (HGNC:13527 and HGNC:16832 and HGNC:18266 and HGNC:18303 and HGNC:18481 and HGNC:851 and HGNC:853 and HGNC:855 and HGNC:856 and HGNC:857 and HGNC:861 and HGNC:863 and HGNC:864) or (HGNC:13527 and HGNC:16832 and HGNC:18266 and HGNC:18303 and HGNC:18481 and HGNC:851 and HGNC:854 and HGNC:855 and HGNC:856 and HGNC:857 and HGNC:861 and HGNC:862 and HGNC:863) or (HGNC:13527 and HGNC:16832 and HGNC:18266 and HGNC:18303 and HGNC:18481 and HGNC:851 and HGNC:854 and HGNC:855 and HGNC:856 and HGNC:857 and HGNC:861 and HGNC:863 and HGNC:864) or (HGNC:13527 and HGNC:16832 and HGNC:18266 and HGNC:18303 and HGNC:851 and HGNC:853 and HGNC:855 and HGNC:856 and HGNC:857 and HGNC:861 and HGNC:862 and HGNC:863 and HGNC:865) or (HGNC:13527 and HGNC:16832 and HGNC:18266 and HGNC:18303 and HGNC:851 and HGNC:853 and HGNC:855 and HGNC:856 and HGNC:857 and HGNC:861 and HGNC:862 and HGNC:863 and HGNC:866) or (HGNC:13527 and HGNC:16832 and HGNC:18266 and HGNC:18303 and HGNC:851 and HGNC:853 and HGNC:855 and HGNC:856 and HGNC:857 and HGNC:861 and HGNC:863 and HGNC:864 and HGNC:865) or (HGNC:13527 and HGNC:16832 and HGNC:18266 and HGNC:18303 and HGNC:851 and HGNC:853 and HGNC:855 and HGNC:856 and HGNC:857 and HGNC:861 and HGNC:863 and HGNC:864 and HGNC:866) or (HGNC:13527 and HGNC:16832 and HGNC:18266 and HGNC:18303 and HGNC:851 and HGNC:854 and HGNC:855 and HGNC:856 and HGNC:857 and HGNC:861 and HGNC:862 and HGNC:863 and HGNC:865) or (HGNC:13527 and HGNC:16832 and HGNC:18266 and HGNC:18303 and HGNC:851 and HGNC:854 and HGNC:855 and HGNC:856 and HGNC:857 and HGNC:861 and HGNC:862 and HGNC:863 and HGNC:866) or (HGNC:13527 and HGNC:16832 and HGNC:18266 and HGNC:18303 and HGNC:851 and HGNC:854 and HGNC:855 and HGNC:856 and HGNC:857 and HGNC:861 and HGNC:863 and HGNC:864 and HGNC:865) or (HGNC:13527 and HGNC:16832 and HGNC:18266 and HGNC:18303 and HGNC:851 and HGNC:854 and HGNC:855 and HGNC:856 and HGNC:857 and HGNC:861 and HGNC:863 and HGNC:864 and HGNC:866).
- L-fucose [lysosome] => L-fucose [cytoplasm]. L-fucose efflux from lysosome, no gene assigned.
- N-acyl-beta-D-galactosylsphingosine [cytoplasm] <=> N-acyl-beta-D-galactosylsphingosine [lysosome]. galactocerebroside intracellular transport, no gene assigned.
- D-galactose [lysosome] => D-galactose [cytoplasm]. galactose efflux from lysosome, no gene assigned.
- D-glucuronate [cytoplasm] + H+ [cytoplasm] <=> D-glucuronate [lysosome] + H+ [lysosome]. glucuronate transport into lysososme, encoded by HGNC:10933.
- H2O [cytoplasm] <=> H2O [lysosome]. H2O transport, lysosomal, no gene assigned.
- hyaluronic acid [extracellular space] => hyaluronic acid [lysosome]. hyaluronan transport, extracellular to lysosome (EC 3.2.1.35), no gene assigned.
- keratan sulfate II (core 2-linked) [extracellular space] => keratan sulfate II (core 2-linked) [lysosome]. keratan sulfate II (core 2) transport, extracellular to lysosome, no gene assigned.
- keratan sulfate II (core 4-linked) [extracellular space] => keratan sulfate II (core 4-linked) [lysosome]. keratan sulfate II (core 4) transport, extracellular to lysosome, no gene assigned.
- keratan sulfate I [extracellular space] => keratan sulfate I [lysosome]. keratan sulfate I transport, extracellular to lysosome, no gene assigned.
- D-mannose [lysosome] => D-mannose [cytoplasm]. mannose efflux from lysosome, no gene assigned.
- N-Acetyl-beta-D-glucosaminyl-1,2-alpha-D-mannosyl-1,3-(N-acetyl-beta-D-glucosaminyl-1,2-alpha-D-mannosyl-1,6)-(N-acetyl-beta-D-glucosaminyl-1,4)-beta-D-mannosyl-1,4-N-acetyl-beta-D-glucosaminyl-R [extracellular space] => N-Acetyl-beta-D-glucosaminyl-1,2-alpha-D-mannosyl-1,3-(N-acetyl-beta-D-glucosaminyl-1,2-alpha-D-mannosyl-1,6)-(N-acetyl-beta-D-glucosaminyl-1,4)-beta-D-mannosyl-1,4-N-acetyl-beta-D-glucosaminyl-R [lysosome]. n2m2nmasn transport, extracellular to lysosome, no gene assigned.
- fatty acid anion [cytoplasm] <=> fatty acid anion [lysosome]. fatty acid intracellular transport, no gene assigned.
- PA6 [extracellular space] => PA6 [lysosome]. s2l2fn2m2masn transport, extracellular to lysosome, no gene assigned.
- sulfate [lysosome] <=> sulfate [cytoplasm]. Sulfate transport (lysosome), no gene assigned.
- sphingosine(1+) [cytoplasm] <=> sphingosine(1+) [lysosome]. sphingosine intracellular transport, no gene assigned.
- UDP-N-acetyl-D-galactosamine(2-) [cytoplasm] <=> UDP-N-acetyl-D-galactosamine(2-) [lysosome]. udpacgal intracellular transport, no gene assigned.
- UDP(3-) [cytoplasm] <=> UDP(3-) [lysosome]. udp intracellular transport, no gene assigned.
- linoleate [lysosome] => linoleate [endoplasmic reticulum]. Vesicular transport, no gene assigned.
- linoleate [lysosome] <=> linoleate [cytoplasm]. Vesicular transport, no gene assigned.
- gamma-linolenate [cytoplasm] => gamma-linolenate [lysosome]. Vesicular transport, no gene assigned.
- gamma-linolenate [lysosome] => gamma-linolenate [endoplasmic reticulum]. Vesicular transport, no gene assigned.
- alpha-linolenate [cytoplasm] => alpha-linolenate [lysosome]. Vesicular transport, no gene assigned.
- alpha-linolenate [lysosome] => alpha-linolenate [endoplasmic reticulum]. Vesicular transport, no gene assigned.